Metabolism of xenobiotics by cytochrome P450 in Gardnerella vaginalis
Subsystem of 2702.521 (emmamglass/bacterialvaginosis_interactions), a genome-scale metabolic model of Gardnerella vaginalis. It holds 20 reactions and 2 genes.
The model file names no subsystems; reactions are grouped by the subsystem or pathway that their identifiers have in BiGG, VMH, KEGG or MetaCyc, so a group may be only a fragment of its pathway.
Gene identifiers with a prefix, such as abs:AZOBR_p1130155, appear to be sequence matches in KEGG and can belong to other species.

1. glutathione-S-transferase (rxn16246_c), EC 2.5.1.18
   2,3-Epoxyaflatoxin B1 + GSH <-> Aflatoxin B1exo-8,9-epoxide-GSH  (cytosol)
   Genes: abs:AZOBR_p1130155

2. 1,1-Dichloroethylene-Epoxide:Glutathione S-(Chloroepoxyethyl)Transferase [2-(S-Glutathionyl)Acetyl-Chloride-Forming] (rxn04895_c), EC 2.5.1.18
   2,2-Dichlorooxirane + GSH <-> 2-(S-Glutathionyl)acetyl chloride + H+ + Cl-  (cytosol)
   Genes: abs:AZOBR_p1130155

3. Trichloroethene:Glutathione S-(1,2-Dichlorovinyl)Transferase (rxn04903_c), EC 2.5.1.18
   TCE + GSH <-> DCVG + H+ + Cl-  (cytosol)
   Genes: abs:AZOBR_p1130155

4. 2-(S-Glutathionyl)Acetyl-Chloride:Glutathione 2-(S-Glutathionyl)Acetyltransferase (rxn07181_c), EC 2.5.1.18
   GSH + 2-(S-Glutathionyl)acetyl chloride <-> 2-(S-Glutathionyl)acetyl glutathione + H+ + Cl-  (cytosol)
   Genes: abs:AZOBR_p1130155

5. Chloroacetyl-Chloride:Glutathione S-Chloroacetyltransferase (rxn04896_c), EC 2.5.1.18
   Chloroacetyl chloride + GSH <-> S-(2-Chloroacetyl)glutathione + H+ + Cl-  (cytosol)
   Genes: abs:AZOBR_p1130155

6. 1-Nitro-5-Hydroxy-6-Glutathionyl-5,6-Dihydronaphthalene Glutathione-Lyase (Epoxide-Forming) (rxn04832_c), EC 2.5.1.18
   1-Nitronaphthalene-5,6-oxide + GSH <-> 1-Nitro-5-hydroxy-6-glutathionyl-5,6-dihydronaphthalene  (cytosol)
   Genes: abs:AZOBR_p1130155

7. 1-Nitro-7-Hydroxy-8-Glutathionyl-7,8-Dihydronaphthalene Glutathione-Lyase (Epoxide-Forming) (rxn04830_c), EC 2.5.1.18
   1-Nitronaphthalene-7,8-oxide + GSH <-> 1-Nitro-7-hydroxy-8-glutathionyl-7,8-dihydronaphthalene  (cytosol)
   Genes: abs:AZOBR_p1130155

8. 2,3-Dihydro-2-S-Glutathionyl-3-Hydroxy Bromobenzene Glutathione-Lyase (Epoxide-Forming) (rxn04873_c), EC 2.5.1.18
   Bromobenzene-2,3-oxide + GSH <-> 2,3-Dihydro-2-S-glutathionyl-3-hydroxy bromobenzene  (cytosol)
   Genes: abs:AZOBR_p1130155

9. 7,8-dihydro-7-hydroxy-8-S-glutathionyl-benzo[a]pyrene hydrolase (rxn15652_c), EC 2.5.1.18
   Benzo[a]pyrene-cis-7,8-dihydrodiol + GSH <-> 7,8-Dihydro-7-hydroxy-8-S-glutathionyl-benzo[a]pyrene + H2O  (cytosol)
   Genes: abs:AZOBR_p1130155

10. (1S)-Hydroxy-(2S)-Glutathionyl-1,2-Dihydronaphthalene Glutathione-Lyase (Epoxide-Forming) (rxn04811_c), EC 2.5.1.18
   (1S,2R)-Naphthalene epoxide + GSH <-> (1S)-Hydroxy-(2S)-glutathionyl-1,2-dihydronaphthalene  (cytosol)
   Genes: abs:AZOBR_p1130155

11. S-(2,2-Dichloro-1-Hydroxy)Ethyl-Glutathione 2,2-Dichloroacetaldehyde-Lyase (Glutathione-Forming) (rxn04894_c), EC 2.5.1.18
   2,2-Dichloroacetaldehyde + GSH <-> S-(2,2-Dichloro-1-hydroxy)ethyl glutathione  (cytosol)
   Genes: abs:AZOBR_p1130155

12. 4,5-Dihydro-4-Hydroxy-5-S-Glutathionyl-Benzo[A]Pyrene Glutathione-Lyase (Epoxide-Forming) (rxn04886_c), EC 2.5.1.18
   Benzo[a]pyrene-4,5-oxide + GSH <-> 4,5-Dihydro-4-hydroxy-5-S-glutathionyl-benzo[a]pyrene  (cytosol)
   Genes: abs:AZOBR_p1130155

13. 2-Bromoacetaldehyde:Glutathione S-(Formylmethyl)Transferase (rxn31883_c), EC 2.5.1.18
   2-Bromoacetaldehyde + GSH <-> HBr + S-(Formylmethyl)glutathione + H+  (cytosol)
   Genes: abs:AZOBR_p1130155

14. 1,2-Dibromoethane:Glutathione Ethylenetransferase (rxn32152_c), EC 2.5.1.18
   1,2-Dibromoethane + GSH <-> Glutathione episulfonium ion + H+ + 2 HBr  (cytosol)
   Genes: abs:AZOBR_p1130155

15. (1R)-Glutathionyl-(2R)-Hydroxy-1,2-Dihydronaphthalene Glutathione-Lyase (Epoxide-Forming) (rxn04810_c), EC 2.5.1.18
   GSH + (1S,2R)-Naphthalene epoxide <-> (1R)-Glutathionyl-(2R)-hydroxy-1,2-dihydronaphthalene  (cytosol)
   Genes: abs:AZOBR_p1130155

16. 3,4-Dihydro-3-Hydroxy-4-S-Glutathionyl Bromobenzene Glutathione-Lyase (Epoxide-Forming) (rxn04872_c), EC 2.5.1.18
   Bromobenzene-3,4-oxide + GSH <-> 3,4-Dihydro-3-hydroxy-4-S-glutathionyl bromobenzene  (cytosol)
   Genes: abs:AZOBR_p1130155

17. 1-Nitro-5-Glutathionyl-6-Hydroxy-5,6-Dihydronaphthalene Glutathione-Lyase (Epoxide-Forming) (rxn04833_c), EC 2.5.1.18
   GSH + 1-Nitronaphthalene-5,6-oxide <-> 1-Nitro-5-glutathionyl-6-hydroxy-5,6-dihydronaphthalene  (cytosol)
   Genes: abs:AZOBR_p1130155

18. (1R)-Hydroxy-(2R)-Glutathionyl-1,2-Dihydronaphthalene Glutathione-Lyase (Epoxide-Forming) (rxn04809_c), EC 2.5.1.18
   (1R,2S)-Naphthalene epoxide + GSH <-> (1R)-Hydroxy-(2R)-glutathionyl-1,2-dihydronaphthalene  (cytosol)
   Genes: abs:AZOBR_p1130155

19. 1-Nitro-7-Glutathionyl-8-Hydroxy-7,8-Dihydronaphthalene Glutathione-Lyase (Epoxide-Forming) (rxn04831_c), EC 2.5.1.18
   GSH + 1-Nitronaphthalene-7,8-oxide <-> 1-Nitro-7-glutathionyl-8-hydroxy-7,8-dihydronaphthalene  (cytosol)
   Genes: abs:AZOBR_p1130155

20. Trichloroethanol:NAD+ oxidoreductase (rxn32682_c), EC 1.1.1.1
   Chloral hydrate + NADH + H+ <-> Trichloroethanol + H2O + NAD  (cytosol)
   Genes: gvg:HMPREF0421_20841

Genes: abs:AZOBR_p1130155, gvg:HMPREF0421_20841